# Cardiolipin Biosynthesis CL(14:1(9Z)/18:1(11Z)/14:1(9Z)/18:1(11Z)) (SMP0010445, PW011303)

Organism: Saccharomyces cerevisiae
Category: Metabolic

## Reactions and transport
1. Hydrogen Ion + Glycerone phosphate + NADPH => NADP + Glycerol 3-phosphate
2. (2E)-Hexadecenoyl-CoA + Glycerol 3-phosphate => Coenzyme A + 1-palmitoylglycerol 3-phosphate; catalyst: Glycerol-3-phosphate O-acyltransferase (GPT2, SCT1)
3. Palmityl-CoA + 1-palmitoylglycerol 3-phosphate => Coenzyme A + PA(14:1(9Z)/18:1(11Z)); catalyst: oleoyl-CoA: lysophosphatidate acyltransferase (LOA1, ALE1, TGL4, SLC1, TGL5)
4. Transport: PA(14:1(9Z)/18:1(11Z)) [Endoplasmic Reticulum] => PA(14:1(9Z)/18:1(11Z)) [Mitochondrial Outer Membrane]; transporter: ERMES COMPLEX (MMM1, MDM12, MDM10, MDM34)
5. Transport: PA(14:1(9Z)/18:1(11Z)) [Mitochondrial Outer Membrane] => PA(14:1(9Z)/18:1(11Z)) [Inner Membrane]; transporter: Ups1/Mdm35p heterodimer (UPS1, MDM35)
6. Cytidine triphosphate + PA(14:1(9Z)/18:1(11Z)) + Hydrogen Ion => CDP-DG(14:1(9Z)/18:1(11Z)) + Pyrophosphate; catalyst: Phosphatidate cytidylyltransferase (CDS1, TAM41); EC 2.7.7.41
7. CDP-DG(14:1(9Z)/18:1(11Z)) + Glycerol 3-phosphate => Cytidine monophosphate + PGP(14:1(9Z)/18:1(11Z)) + Hydrogen Ion; catalyst: CDP-diacylglycerol--glycerol-3-phosphate 3-phosphatidyltransferase (PGS1); EC 2.7.8.5
8. PGP(14:1(9Z)/18:1(11Z)) + Water => PG(14:1(9Z)/18:1(11Z)) + Phosphate; catalyst: Phosphatidylglycerophosphatase GEP4, mitochondrial (GEP4); EC 3.1.3.27
9. PG(14:1(9Z)/18:1(11Z)) + CDP-DG(14:1(9Z)/18:1(11Z)) => Cytidine monophosphate + Hydrogen Ion + CL(14:1(9Z)/18:1(11Z)/14:1(9Z)/18:1(11Z)); catalyst: Cardiolipin synthase (CMP-forming) (CRD1); EC 2.7.8.41
10. CL(14:1(9Z)/18:1(11Z)/14:1(9Z)/18:1(11Z)) => CL(14:1(9Z)/18:1(11Z)/14:1(9Z)/18:1(11Z)) (the change is not specified)
11. CL(14:1(9Z)/18:1(11Z)/14:1(9Z)/18:1(11Z)) => 1-MLCL(0:0/16:0/16:0/16:0); catalyst: lipase Cldp1 (CENPK1137D_3078)
12. 1-MLCL(0:0/16:0/16:0/16:0) => 2-MLCL(16:0/16:0/16:0/0:0)
13. 2-MLCL(16:0/16:0/16:0/0:0) => 2-MLCL(16:0/16:0/16:0/0:0) (the change is not specified)
14. 2-MLCL(16:0/16:0/16:0/0:0) => CL(14:1(9Z)/18:1(11Z)/14:1(9Z)/18:1(11Z)); catalyst: transacylase Taz1p (CENPK1137D_1833)

## Proteins
Glycerol-3-phosphate O-acyltransferase 2 (GPT2, P36148); Glycerol-3-phosphate O-acyltransferase 1 (SCT1, P32784); acyl-CoA:lyso-phospholipid acyltransferase (ALE1, Q08548); Probable 1-acyl-sn-glycerol-3-phosphate acyltransferase (SLC1, P33333); Lipase 4 (TGL4, P36165); Lysophosphatidic acid:oleoyl-CoA acyltransferase 1 (LOA1, Q06508); Lipase 5 (TGL5, Q12043); CDP-diacylglycerol--glycerol-3-phosphate 3-phosphatidyltransferase (PGS1, P25578); Phosphatidate cytidylyltransferase, mitochondrial (TAM41, P53230); Phosphatidylglycerophosphatase GEP4, mitochondrial (GEP4, P38812); Protein UPS1, mitochondrial (UPS1, Q05776); Mitochondrial distribution and morphology protein 34 (MDM34, P53083); Phosphatidate cytidylyltransferase (CDS1, P38221); Mitochondrial distribution and morphology protein 35 (MDM35, O60200); Maintenance of mitochondrial morphology protein 1 (MMM1, P41800); Mitochondrial distribution and morphology protein 10 (MDM10, P18409); Mitochondrial distribution and morphology protein 12 (MDM12, Q92328); Cardiolipin synthase (CMP-forming) (CRD1, Q07560); lipase Cldp1 (CENPK1137D_3078, N1P9W4); transacylase Taz1p (CENPK1137D_1833, N1NWI7)

## Metabolites
(2E)-Hexadecenoyl-CoA; 1-MLCL(0:0/16:0/16:0/16:0); 1-palmitoylglycerol 3-phosphate; 2-MLCL(16:0/16:0/16:0/0:0); CDP-DG(14:1(9Z)/18:1(11Z)); CL(14:1(9Z)/18:1(11Z)/14:1(9Z)/18:1(11Z)); Coenzyme A; Cytidine monophosphate; Cytidine triphosphate; Glycerol 3-phosphate; Glycerone phosphate; Hydrogen Ion; NADP; NADPH; PA(14:1(9Z)/18:1(11Z)); PG(14:1(9Z)/18:1(11Z)); PGP(14:1(9Z)/18:1(11Z)); Palmityl-CoA; Phosphate; Pyrophosphate; Water

## Description
The biosynthesis of cardiolipin (CL) begins in the endoplasmic reticulum. Glycerone phosphate interacts with an NADPH resulting in the release of NADP and glycerol 3-phosphate. Glycerol 3-phosphate reacts with glycerol-3-phosphate O-acyltransferase resulting in the release of 1-acyl-sn-glycerol 3-phosphate (lysophosphatidic acid or LysoPA). The resulting compound reacts with an acyl-CoA via lysophosphatidate acyltransferase, resulting in the release of a phosphatidic acid (PA or 1,2-diacyl-sn-glycerol 3-phosphate). Phosphatidic acid is transported to the mitochondrial outer membrane. Once in, it gets transported into the mitochondrial inner membrane. The phosphatidic acid reacts with cytidine triphosphate through a phosphatidate cytidyltransferase resulting in the release of a CDP-diacylglycerol (CDP-DG). The resulting compound reacts with a glycerol 3-phosphate through a CDP-diacylglycerol-glycerol-3-phosphate 3-phosphatidyltransferase resulting in the release of cytidine monophosphate and phosphatidylglycerophosphate (PGP). PGP reacts with phosphatidylglycerophosphatase GEP4 resulting in the release of phosphatidylglycerol (PG). PG reacts with a CDP-DG through a cardiolipin synthase resulting in the release of CL and cytidine monophosphate. Cardiolipin remodelling begins with the removal of an acyl chain to form 1-monolysocardiolipin (1-MLCL) via the lipase Cld1p. This is followed by the enzyme Taz1p transferring an acyl chain from a phospholipid (e.g. phosphatidylcholine) to reform cardiolipin.